1307442.5 (emmamglass/PATHGENN): Glyoxylate and dicarboxylate metabolism
Organism: Fusobacterium hwasookii ChDC F174
5 reactions and 4 genes.
The model file names no subsystems; reactions are grouped by the subsystem or pathway that their identifiers have in BiGG, VMH, KEGG or MetaCyc, so a group may be only a fragment of its pathway.
The model names genes by KEGG entries, such as fpd:CTM68_03905. These are probably homologs, not this organism's own genes.

1. 1,2-Ethanediol:Nad+ Oxidoreductase (rxn01305_c), EC 1.1.1.77
   1,2-Ethanediol + NAD <-> NADH + H+ + Glycolaldehyde  (cytosol)
   Genes: fpd:CTM68_03905

2. Glycolate dehydrogenase (NAD) (rxn34300_c), EC 1.1.1.26, 1.1.1.29, 1.1.99.14
   Glycolate + NAD <-> Glyoxalate + NADH + H+  (cytosol)
   Genes: fhw:RN87_06905

3. (R)-Glycerate:NADP+ oxidoreductase (rxn01281_c), EC 1.1.1.60
   NADP + Glycerate <-> Tartronate semialdehyde + NADPH + H+  (cytosol)
   Genes: thl:TEH_05280

4. 2-Hydroxy-3-Oxopropionate Reductase (rxn34233_c), EC 1.1.1.60
   NAD + Glycerate <-> NADH + H+ + Tartronate semialdehyde  (cytosol)
   Genes: thl:TEH_05280

5. Nad+ Oxidoreductase (rxn33328_c), EC 1.17.1.9, 1.2.1.2
   NAD + Formate -> NADH + CO2  (cytosol)
   Genes: tos:Theos_1375